# Phosphatidylethanolamine Biosynthesis PE(14:1(9Z)/14:0) (SMP0015085, PW015957)

Organism: Homo sapiens
Category: Metabolite Pathway / Metabolic

## Description
Phosphatidylethanolamines (PE) are a class of phospholipids that incorporate a phosphoric acid headgroup into a diacylglycerol backbone. They are the second most abundant phospholipid in eukaryotic cell membranes, and contrary to phosphatidylcholine, it is concentrated with phosphatidylserine in the cell membrane's inner leaflet. In Homo sapiens, there exist two phosphatidylethanolamine biosynthesis pathways. In the visualization, all enzymes that are dark green in colour are membrane-localized. The first pathway synthesizes phosphatidylethanolamine from ethanolamine via the Kennedy pathway. First, the cytosol-localized enzyme choline/ethanolamine kinase catalyzes the conversion of choline into phosphocholine. Second, choline-phosphate cytidylyltransferase, localized to the endoplasmic reticulum membrane, catalyzes the conversion of phosphocholine to CDP-choline. Last, choline/ethanolaminephosphotransferase catalyzes phosphatidylcholine biosynthesis from CDP-choline. It requires either magnesium or manganese ions as cofactors. Phosphatidylethanolamine is also synthesized from phosphatidylserine at the mitochondrial inner membrane by phosphatidylserine decarboxylase. Phosphatidylserine, itself, is synthesized using a base-exchange reaction with phosphatidylcholine. This reaction is catalyzed by phosphatidylserine synthase which is located in the endoplasmic reticulum membrane.

## Steps
1. Ethanolamine + Adenosine triphosphate => Adenosine diphosphate + Hydrogen Ion + O-Phosphoethanolamine; catalyst: Choline kinase alpha (CHKA); EC 2.7.1.82
2. Cytidine triphosphate + O-Phosphoethanolamine => CDP-Ethanolamine + Pyrophosphate; catalyst: Ethanolamine-phosphate cytidylyltransferase (PCYT2); EC 2.7.7.14
3. CDP-Ethanolamine + DG(14:1(9Z)/14:0/0:0) => Cytidine monophosphate + PE(14:1(9Z)/14:0); catalyst: Choline/ethanolaminephosphotransferase 1 (CEPT1)
4. PC(14:1(9Z)/14:0) + L-Serine => PS(14:1(9Z)/14:0) + Choline; catalyst: Phosphatidylserine synthase 1 (PTDSS1); EC 2.7.8.-
5. PS(14:1(9Z)/14:0) => Carbon dioxide + PE(14:1(9Z)/14:0); catalyst: Phosphatidylserine decarboxylase proenzyme (PISD)

## Linked pathways
Phosphatidylcholine Biosynthesis via PC(14:1(9Z)/14:0)

## Proteins
Phosphatidylserine synthase 1 (PTDSS1, P48651); Phosphatidylserine decarboxylase proenzyme (PISD, Q9UG56); Ethanolamine-phosphate cytidylyltransferase (PCYT2, Q99447); Choline/ethanolaminephosphotransferase 1 (CEPT1, Q9Y6K0); Choline kinase alpha (CHKA, P35790)

## Metabolites
Adenosine diphosphate; Adenosine triphosphate; CDP-Ethanolamine; Carbon dioxide; Choline; Cytidine monophosphate; Cytidine triphosphate; DG(14:1(9Z)/14:0/0:0); Ethanolamine; Hydrogen Ion; L-Serine; O-Phosphoethanolamine; PC(14:1(9Z)/14:0); PE(14:1(9Z)/14:0); PS(14:1(9Z)/14:0); Pyrophosphate

## References
PMID 22791820, PMID 10893425, PMID 19915674, PMID 1618328, PMID 16554811, PMID 15489334, PMID 9083101, PMID 14702039